2015_03_05_model (marichards/methanococcus): Pantothenate and CoA biosynthesis
Organism: an organism or community that the file does not name
11 reactions and 9 genes.
The model file names no subsystems; reactions are grouped by the subsystem or pathway that their identifiers have in BiGG, VMH, KEGG or MetaCyc, so a group may be only a fragment of its pathway.

- ATP + PAN <=> ADP + 4-phosphopantothenate in the cytosol. ATP:pantothenate 4'-phosphotransferase (EC 2.7.1.33), encoded by mmp0398.
- CTP + L-Cysteine + 4-phosphopantothenate => CMP + PPi + R-4'-Phosphopantothenoyl-L-cysteine in the cytosol. phosphopantothenate-cysteine ligase (EC 6.3.2.5), encoded by mmp0204 or mmp1606.
- H + R-4'-Phosphopantothenoyl-L-cysteine => CO2 + Phosphopantetheine in the cytosol. N-[(R)-4'-Phosphopantothenoyl]-L-cysteine carboxy-lyase (EC 4.1.1.36), encoded by (mmp0204 or mmp1606) and (mmp0204 or mmp1606).
- ATP + Phosphopantetheine <=> PPi + Dephospho-CoA in the cytosol. ATP:pantetheine-4'-phosphate adenylyltransferase (EC 2.7.7.3), encoded by mmp1093.
- ATP + Dephospho-CoA => CoA + ADP in the cytosol. ATP:dephospho-CoA 3'-phosphotransferase (EC 2.7.1.24), encoded by mmp1071 or mmp1282.
- ATP + L-Cysteine + 4-phosphopantothenate => PPi + R-4'-Phosphopantothenoyl-L-cysteine + AMP in the cytosol. (R)-4'-Phosphopantothenate:L-cysteine ligase (EC 6.3.2.5), encoded by mmp0204 or mmp1606.
- H + NADPH + ALCTT <=> NADP + 2_3-Dihydroxy-isovalerate in the cytosol. 2,3-Dihydroxy-3-methylbutanoate:NADP+ oxidoreductase (isomerizing) (EC 1.1.1.86), encoded by mmp0654.
- 2_3-Dihydroxy-isovalerate => H2O + 3-Methyl-2-oxobutanoate in the cytosol. 2,3-Dihydroxy-3-methylbutanoate hydro-lyase (EC 4.2.1.9), encoded by mmp0318.
- H2O + 3-Methyl-2-oxobutanoate + 5-10-Methylenetetrahydrofolate => 2-Dehydropantoate + Tetrahydrofolate in the cytosol. 5,10-Methylenetetrahydrofolate:3-methyl-2-oxobutanoate (EC 2.1.2.11), no gene assigned.
- NADP + Pantoate <=> H + NADPH + 2-Dehydropantoate in the cytosol. (R)-Pantoate:NADP+ 2-oxidoreductase (EC 1.1.1.169), encoded by mmp0672 or mmp0654.
- CoA + apo-ACP => ACP + Adenosine_3-5-bisphosphate in the cytosol. CoA:apo-[acyl-carrier-protein] pantetheinephosphotransferase (EC 2.7.8.7), no gene assigned.